Cardiolipin Biosynthesis CL(i-15:0/17:0/i-17:0/22:0) (SMP0237731)

Organism: Homo sapiens
Category: Metabolite Pathway / Metabolic

Summary
Cardiolipin (CL) is an important component of the inner mitochondrial membrane where it constitutes about 20% of the total lipid composition. It is essential for the optimal function of numerous enzymes that are involved in mitochondrial energy metabolism (Wikipedia). Cardiolipin biosynthesis occurs mainly in the mitochondria, but there also exists an alternative synthesis route for CDP-diacylglycerol that takes place in the endoplasmic reticulum. This second route may supplement this pathway. All membrane-localized enzymes are coloured dark green in the image. First, dihydroxyacetone phosphate (or glycerone phosphate) from glycolysis is used by the cytosolic enzyme glycerol-3-phosphate dehydrogenase [NAD(+)] to synthesize sn-glycerol 3-phosphate. Second, the mitochondrial outer membrane enzyme glycerol-3-phosphate acyltransferase esterifies an acyl-group to the sn-1 position of sn-glycerol 3-phosphate to form 1-acyl-sn-glycerol 3-phosphate (lysophosphatidic acid or LPA). Third, the enzyme 1-acyl-sn-glycerol-3-phosphate acyltransferase converts LPA into phosphatidic acid (PA or 1,2-diacyl-sn-glycerol 3-phosphate) by esterifying an acyl-group to the sn-2 position of the glycerol backbone. PA is then transferred to the inner mitochondrial membrane to continue cardiolipin synthesis. Fourth, magnesium-dependent phosphatidate cytidylyltransferase catalyzes the conversion of PA into CDP-diacylglycerol. Fifth, CDP-diacylglycerol--glycerol-3-phosphate 3-phosphatidyltransferase synthesizes phosphatidylglycerophosphate (PGP). Sixth, phosphatidylglycerophosphatase and protein-tyrosine phosphatase dephosphorylates PGP to form phosphatidylglycerol (PG). Last, cardiolipin synthase catalyzes the synthesis of cardiolipin by transferring a phosphatidyl group from a second CDP-diacylglycerol to PG. It requires a divalent metal cation cofactor.

Reactions among these elements
1. Dihydroxyacetone phosphate + NADH => Glycerol 3-phosphate + NAD; catalyst: Glycerol-3-phosphate dehydrogenase [NAD(+)], cytoplasmic (GPD1)
2. Isopentadecanoyl-CoA + Glycerol 3-phosphate => Coenzyme A + LysoPA(i-15:0/0:0); catalyst: Glycerol-3-phosphate acyltransferase

Proteins
Glycerol-3-phosphate dehydrogenase [NAD(+)], cytoplasmic (GPD1, P21695); 1-Acyl-sn-glycerol-3-phosphate acyltransferase epsilon (AGPAT5, Q9NUQ2); Phosphatidate cytidylyltransferase 2 (CDS2, O95674); CDP-diacylglycerol--glycerol-3-phosphate 3-phosphatidyltransferase, mitochondrial (PGS1, Q32NB8); Phosphatidylglycerophosphatase and protein-tyrosine phosphatase 1 (PTPMT1, Q8WUK0); Cardiolipin synthase (CRLS1, Q9UJA2); Glycerol-3-phosphate acyltransferase

Genes in the diagram
GPAM

Metabolites
Coenzyme A; Cytidine monophosphate; Cytidine triphosphate; Dihydroxyacetone phosphate; Glycerol 3-phosphate; Heptadecanoyl-CoA; Hydrogen Ion; Isopentadecanoyl-CoA; LysoPA(i-15:0/0:0); NAD; NADH; PG(16:0/16:0); Phosphate; Pyrophosphate; Water

References
PMID 16678169, PMID 21173190, PMID 22409430, PMID 18238778, PMID 24549054, PMID 7772607, PMID 14702039, PMID 17974005